# Cardiolipin Biosynthesis CL(20:1(11Z)/20:4(5Z,8Z,11Z,14Z)/20:4(8Z,11Z,14Z,17Z)/22:1(13Z)) (SMP0099997, PW101020)

Organism: Drosophila melanogaster
Category: Metabolite Pathway / Metabolic

## Summary
Cardiolipin (CL) is an important component of the inner mitochondrial membrane where it constitutes about 20% of the total lipid composition. It is essential for the optimal function of numerous enzymes that are involved in mitochondrial energy metabolism (Wikipedia). Cardiolipin biosynthesis occurs mainly in the mitochondria, but there also exists an alternative synthesis route for CDP-diacylglycerol that takes place in the endoplasmic reticulum. This second route may supplement this pathway. All membrane-localized enzymes are coloured dark green in the image. First, dihydroxyacetone phosphate (or glycerone phosphate) from glycolysis is used by the cytosolic enzyme glycerol-3-phosphate dehydrogenase [NAD(+)] to synthesize sn-glycerol 3-phosphate. Second, the mitochondrial outer membrane enzyme glycerol-3-phosphate acyltransferase esterifies an acyl-group to the sn-1 position of sn-glycerol 3-phosphate to form 1-acyl-sn-glycerol 3-phosphate (lysophosphatidic acid or LPA). Third, the enzyme 1-acyl-sn-glycerol-3-phosphate acyltransferase converts LPA into phosphatidic acid (PA or 1,2-diacyl-sn-glycerol 3-phosphate) by esterifying an acyl-group to the sn-2 position of the glycerol backbone. PA is then transferred to the inner mitochondrial membrane to continue cardiolipin synthesis. Fourth, magnesium-dependent phosphatidate cytidylyltransferase catalyzes the conversion of PA into CDP-diacylglycerol. Fifth, CDP-diacylglycerol--glycerol-3-phosphate 3-phosphatidyltransferase synthesizes phosphatidylglycerophosphate (PGP). Sixth, phosphatidylglycerophosphatase and protein-tyrosine phosphatase dephosphorylates PGP to form phosphatidylglycerol (PG). Last, cardiolipin synthase catalyzes the synthesis of cardiolipin by transferring a phosphatidyl group from a second CDP-diacylglycerol to PG. It requires a divalent metal cation cofactor.

## Reactions and transport
1. NADH + Dihydroxyacetone phosphate + Hydrogen Ion => NAD + Glycerol 3-phosphate; catalysed by Glycerol-3-phosphate dehydrogenase [NAD(+)], cytoplasmic (Gpdh)
2. Gondoyl-CoA + Glycerol 3-phosphate => Coenzyme A + LPA(20:1(11Z)/0:0); catalysed by BcDNA.GH07066 (mino)
3. LPA(20:1(11Z)/0:0) + Arachidonyl-CoA => Coenzyme A + PA(20:1(11Z)/20:4(5Z,8Z,11Z,14Z)); catalysed by 1-acyl-sn-glycerol-3-phosphate acyltransferase (Agpat1)
4. Transport: PA(20:1(11Z)/20:4(5Z,8Z,11Z,14Z)) [Mitochondrial Outer Membrane] => PA(20:1(11Z)/20:4(5Z,8Z,11Z,14Z)) [Mitochondrial Inner Membrane]
5. Cytidine triphosphate + PA(20:1(11Z)/20:4(5Z,8Z,11Z,14Z)) => Pyrophosphate + CDP-DG(20:1(11Z)/20:4(5Z,8Z,11Z,14Z)); catalysed by Phosphatidate cytidylyltransferase (CdsA-RA); EC 2.7.7.41
6. Glycerol 3-phosphate + CDP-DG(20:1(11Z)/20:4(5Z,8Z,11Z,14Z)) => Cytidine monophosphate + PGP(20:1(11Z)/20:4(5Z,8Z,11Z,14Z)); catalysed by CDP-diacylglycerol--glycerol-3-phosphate 3-phosphatidyltransferase (PL D); EC 2.7.8.5
7. Water + PGP(20:1(11Z)/20:4(5Z,8Z,11Z,14Z)) => PG(20:1(11Z)/20:4(5Z,8Z,11Z,14Z)) + Phosphate; catalysed by Phosphatidylglycerophosphatase and protein-tyrosine phosphatase 1 (PTPMT1)
8. CDP-DG(20:4(8Z,11Z,14Z,17Z)/22:1(13Z)) + PG(20:1(11Z)/20:4(5Z,8Z,11Z,14Z)) => Cytidine monophosphate + CL(20:1(11Z)/20:4(5Z,8Z,11Z,14Z)/20:4(8Z,11Z,14Z,17Z)/22:1(13Z)); catalysed by Probable cardiolipin synthase (CMP-forming) (CLS)

## Linked pathways
Glycolysis via Dihydroxyacetone phosphate

## Proteins
Phosphatidate cytidylyltransferase (CdsA-RA, B6IDT4); BcDNA.GH07066 (mino, Q9Y137); 1-acyl-sn-glycerol-3-phosphate acyltransferase (Agpat1, Q9VYJ4); Glycerol-3-phosphate dehydrogenase [NAD(+)], cytoplasmic (Gpdh, Q9VML0); CDP-diacylglycerol--glycerol-3-phosphate 3-phosphatidyltransferase (PL D, Q9VE36); Phosphatidylglycerophosphatase and protein-tyrosine phosphatase 1 (PTPMT1, Q9VCI6); Probable cardiolipin synthase (CMP-forming) (CLS, Q9VBN4)

## Metabolites
Arachidonyl-CoA; CDP-DG(20:1(11Z)/20:4(5Z,8Z,11Z,14Z)); CDP-DG(20:4(8Z,11Z,14Z,17Z)/22:1(13Z)); CL(20:1(11Z)/20:4(5Z,8Z,11Z,14Z)/20:4(8Z,11Z,14Z,17Z)/22:1(13Z)); Coenzyme A; Cytidine monophosphate; Cytidine triphosphate; Dihydroxyacetone phosphate; Glycerol 3-phosphate; Gondoyl-CoA; Hydrogen Ion; LPA(20:1(11Z)/0:0); NAD; NADH; PA(20:1(11Z)/20:4(5Z,8Z,11Z,14Z)); PG(20:1(11Z)/20:4(5Z,8Z,11Z,14Z)); PGP(20:1(11Z)/20:4(5Z,8Z,11Z,14Z)); Phosphate; Pyrophosphate; Water

## References
PMID 21676256, PMID 22409430, PMID 21985965, PMID 10731132, PMID 12537568, PMID 12537572